Alcanivorax-pacificus (paromita98/RECONSTRUCTION-OF-GENOME-SCALE-METABOLIC-MODEL): L-histidine degradation V
Organism: Isoalcanivorax pacificus
3 reactions and 2 genes.

1. L-phenylalanine:pyruvate aminotransferase (rxn00491_c0), EC 2.6.1.58
   Pyruvate + L-Phenylalanine ⇌ L-Alanine + Phenylpyruvate  (cytosol)

2. L-tyrosine:pyruvate aminotransferase (rxn16114_c0), EC 2.6.1.58
   Pyruvate + L-Tyrosine ⇌ L-Alanine + p-hydroxyphenylpyruvate  (cytosol)

3. L-Phenylalanine:2-oxoglutarate aminotransferase (rxn00493_c0), EC 2.6.1.1, 2.6.1.57, 2.6.1.27
   2-Oxoglutarate + L-Phenylalanine ⇌ L-Glutamate + Phenylpyruvate  (cytosol)
   Genes: NZ_CP004387_1_2312459_2313628 or NZ_CP004387_1_766804_765707

Genes: NZ_CP004387_1_2312459_2313628, NZ_CP004387_1_766804_765707